Formaldehyde assimilation: Ribulose monophosphate pathway in Symbiobacterium thermophilum IAM 14863
Subsystem of Symbiobacterium_thermophilum_IAM_14863_SEED_model (yw595/SEED), a genome-scale metabolic model of Symbiobacterium thermophilum IAM 14863. It holds 5 reactions and 4 genes.

1. beta-D-Glucose 6-phosphate ketol-isomerase, EC 5.3.1.9
   beta-D-Glucose 6-phosphate ⇌ D-fructose-6-phosphate  (cytosol)
   Genes: peg.966

2. D-Glucose-6-phosphate ketol-isomerase, EC 5.3.1.9
   D-glucose-6-phosphate ⇌ D-fructose-6-phosphate  (cytosol)
   Genes: peg.966

3. L-Glutamine:D-fructose-6-phosphate aminotransferase (hexose, EC 2.6.1.16
   L-Glutamine + D-fructose-6-phosphate ⇌ L-Glutamate + D-Glucosamine phosphate  (cytosol)
   Genes: peg.193

4. D-Glucosamine-6-phosphate ketol-isomerase(deaminating), EC 3.5.99.6
   H2O + D-Glucosamine phosphate → NH3 + D-fructose-6-phosphate  (cytosol)
   Genes: peg.578

5. D-Fructose-1,6-bisphosphate D-glyceraldehyde-3-phosphate-lyase, EC 4.1.2.13
   D-fructose-1,6-bisphosphate ⇌ Glycerone-phosphate + Glyceraldehyde3-phosphate  (cytosol)
   Genes: peg.2571

Genes: peg.966, peg.2571, peg.193, peg.578